A KEGG organism pathway
Organism: Polynucleobacter necessarius (Prokaryotes > Bacteria > Betaproteobacteria > Polynucleobacter)
Projected from a reference pathway through KEGG orthologs, so not all of it need apply to this organism.
Only part of this genome's gene assignments is listed here.

Reaction sequence 1:
(1) Acetyl-CoA + Oxaloacetate <=> Citrate. Citrate + CoA <=> Acetyl-CoA + H2O + Oxaloacetate (R00351, EC 2.3.3.1). Catalysed by citrate synthase: Pnec_1058.
(2) Citrate => Isocitrate. Citrate <=> cis-Aconitate + H2O (R01325, EC 4.2.1.3). Catalysed by aconitate hydratase 2 / 2-methylisocitrate dehydratase: Pnec_0900. Then: Isocitrate <=> cis-Aconitate + H2O (R01900, EC 4.2.1.3). Catalysed by aconitate hydratase 2 / 2-methylisocitrate dehydratase: Pnec_0900. Alternatively: Citrate <=> Isocitrate (R01324, EC 4.2.1.3). Catalysed by aconitate hydratase 2 / 2-methylisocitrate dehydratase: Pnec_0900.
(3) Isocitrate => 2-Oxoglutarate. Isocitrate + NADP+ <=> Oxalosuccinate + NADPH + H+ (R01899, EC 1.1.1.42). Catalysed by isocitrate dehydrogenase: Pnec_0369. Then: Oxalosuccinate <=> 2-Oxoglutarate + CO2 (R00268, EC 1.1.1.42). Catalysed by isocitrate dehydrogenase: Pnec_0369. Alternatively: Isocitrate + NADP+ <=> 2-Oxoglutarate + CO2 + NADPH + H+ (R00267, EC 1.1.1.42). Catalysed by isocitrate dehydrogenase: Pnec_0369.
(4) 2-Oxoglutarate + Enzyme N6-(lipoyl)lysine => [Dihydrolipoyllysine-residue succinyltransferase] S-succinyldihydrolipoyllysine. 2-Oxoglutarate + Thiamin diphosphate <=> 3-Carboxy-1-hydroxypropyl-ThPP + CO2 (R00621, EC 1.2.4.2). Catalysed by 2-oxoglutarate dehydrogenase E1 component: Pnec_0998. Then: 3-Carboxy-1-hydroxypropyl-ThPP + Enzyme N6-(lipoyl)lysine <=> [Dihydrolipoyllysine-residue succinyltransferase] S-succinyldihydrolipoyllysine + Thiamin diphosphate (R03316, EC 1.2.4.2). Catalysed by 2-oxoglutarate dehydrogenase E1 component: Pnec_0998. Alternatively: 2-Oxoglutarate + Enzyme N6-(lipoyl)lysine <=> [Dihydrolipoyllysine-residue succinyltransferase] S-succinyldihydrolipoyllysine + CO2 (R01700, EC 1.2.4.2). Catalysed by 2-oxoglutarate dehydrogenase E1 component: Pnec_0998.
(5) [Dihydrolipoyllysine-residue succinyltransferase] S-succinyldihydrolipoyllysine => Succinyl-CoA + Enzyme N6-(dihydrolipoyl)lysine. Succinyl-CoA + Enzyme N6-(dihydrolipoyl)lysine <=> CoA + [Dihydrolipoyllysine-residue succinyltransferase] S-succinyldihydrolipoyllysine (R02570, EC 2.3.1.61). Catalysed by 2-oxoglutarate dehydrogenase E2 component (dihydrolipoamide succinyltransferase): Pnec_0997.
(6) Enzyme N6-(dihydrolipoyl)lysine => Enzyme N6-(lipoyl)lysine. Enzyme N6-(dihydrolipoyl)lysine + NAD+ <=> Enzyme N6-(lipoyl)lysine + NADH + H+ (R07618, EC 1.8.1.4). Catalysed by dihydrolipoyl dehydrogenase: Pnec_0996, Pnec_1086.
(7) Succinyl-CoA <=> Succinate. ATP + Succinate + CoA <=> ADP + Orthophosphate + Succinyl-CoA (R00405, EC 6.2.1.5). Catalysed by succinyl-CoA synthetase alpha subunit: Pnec_1546; succinyl-CoA synthetase beta subunit: Pnec_1547.
(8) Succinate <=> Fumarate. Quinone + Succinate <=> Hydroquinone + Fumarate (R02164, EC 1.3.5.1). Catalysed by succinate dehydrogenase flavoprotein subunit: Pnec_1061; succinate dehydrogenase iron-sulfur subunit: Pnec_1060; succinate dehydrogenase cytochrome b subunit: Pnec_1063; succinate dehydrogenase membrane anchor subunit: Pnec_1062.
(9) Fumarate <=> (S)-Malate. (S)-Malate <=> Fumarate + H2O (R01082, EC 4.2.1.2). Catalysed by fumarate hydratase, class I: Pnec_0755.
(10) (S)-Malate <=> Oxaloacetate. (S)-Malate + NAD+ <=> Oxaloacetate + NADH + H+ (R00342, EC 1.1.1.37). Catalysed by malate dehydrogenase: Pnec_1065.

Reaction sequence 2:
(1) Glycerone phosphate <=> D-Glyceraldehyde 3-phosphate. D-Glyceraldehyde 3-phosphate <=> Glycerone phosphate (R01015, EC 5.3.1.1). Catalysed by triosephosphate isomerase (TIM): Pnec_0819.
(2) D-Glyceraldehyde 3-phosphate <=> 3-Phospho-D-glyceroyl phosphate. D-Glyceraldehyde 3-phosphate + Orthophosphate + NAD+ <=> 3-Phospho-D-glyceroyl phosphate + NADH + H+ (R01061, EC 1.2.1.12). Catalysed by glyceraldehyde 3-phosphate dehydrogenase (phosphorylating): Pnec_0250.
(3) 3-Phospho-D-glyceroyl phosphate <=> 3-Phospho-D-glycerate. ATP + 3-Phospho-D-glycerate <=> ADP + 3-Phospho-D-glyceroyl phosphate (R01512, EC 2.7.2.3). Catalysed by phosphoglycerate kinase: Pnec_1532.
(4) 3-Phospho-D-glycerate <=> 2-Phospho-D-glycerate. 2-Phospho-D-glycerate <=> 3-Phospho-D-glycerate (R01518, EC 5.4.2.11). Catalysed by 2,3-bisphosphoglycerate-dependent phosphoglycerate mutase: Pnec_1653.
(5) 2-Phospho-D-glycerate <=> Phosphoenolpyruvate. 2-Phospho-D-glycerate <=> Phosphoenolpyruvate + H2O (R00658, EC 4.2.1.11). Catalysed by enolase 1/2/3: Pnec_0897.
(6) Phosphoenolpyruvate => Pyruvate. ATP + Pyruvate <=> ADP + Phosphoenolpyruvate (R00200, EC 2.7.1.40). Catalysed by pyruvate kinase: Pnec_1531.

Reaction sequence 3:
(1) D-Fructose 6-phosphate + D-Glyceraldehyde 3-phosphate <=> D-Erythrose 4-phosphate + D-Xylulose 5-phosphate (R01067, EC 2.2.1.1). Catalysed by transketolase: Pnec_0249.
(2) D-Erythrose 4-phosphate + D-Fructose 6-phosphate <=> Sedoheptulose 7-phosphate + D-Glyceraldehyde 3-phosphate. Sedoheptulose 7-phosphate + D-Glyceraldehyde 3-phosphate <=> D-Erythrose 4-phosphate + D-Fructose 6-phosphate (R08575, EC 2.2.1.2). Catalysed by transaldolase: Pnec_0685.
(3) Sedoheptulose 7-phosphate + D-Glyceraldehyde 3-phosphate <=> D-Ribose 5-phosphate + D-Xylulose 5-phosphate (R01641, EC 2.2.1.1). Catalysed by transketolase: Pnec_0249.
(4) D-Xylulose 5-phosphate <=> D-Ribulose 5-phosphate. D-Ribulose 5-phosphate <=> D-Xylulose 5-phosphate (R01529, EC 5.1.3.1). Catalysed by ribulose-phosphate 3-epimerase: Pnec_0163.
(5) D-Ribulose 5-phosphate <=> D-Ribose 5-phosphate. D-Ribose 5-phosphate <=> D-Ribulose 5-phosphate (R01056, EC 5.3.1.6). Catalysed by ribose 5-phosphate isomerase A: Pnec_0686.

Reaction sequence 4 (genes listed for only part of it):
(1) CO2 + D-Ribulose 1,5-bisphosphate => 3-Phospho-D-glycerate. Reaction R00024.
(2) 3-Phospho-D-glycerate <=> 3-Phospho-D-glyceroyl phosphate. Reaction R01512 (Pnec_1532), as in step 3 of reaction sequence 2.
(3) 3-Phospho-D-glyceroyl phosphate <=> D-Glyceraldehyde 3-phosphate. Reaction R01061 (Pnec_0250), as in step 2 of reaction sequence 2.
(4) D-Glyceraldehyde 3-phosphate <=> Glycerone phosphate. Reaction R01015 (Pnec_0819), as in step 1 of reaction sequence 2.
(5) D-Glyceraldehyde 3-phosphate + Glycerone phosphate <=> D-Fructose 1,6-bisphosphate. D-Fructose 1,6-bisphosphate <=> Glycerone phosphate + D-Glyceraldehyde 3-phosphate (R01068, EC 4.1.2.13). Catalysed by fructose-bisphosphate aldolase, class II: Pnec_1530.
(6) D-Fructose 1,6-bisphosphate => D-Fructose 6-phosphate. D-Fructose 1,6-bisphosphate + H2O <=> D-Fructose 6-phosphate + Orthophosphate (R00762, EC 3.1.3.11). Catalysed by fructose-1,6-bisphosphatase I: Pnec_1187.
(7) D-Fructose 6-phosphate + D-Glyceraldehyde 3-phosphate <=> D-Erythrose 4-phosphate + D-Xylulose 5-phosphate. Reaction R01067 (Pnec_0249), as in step 1 of reaction sequence 3.
(8) D-Erythrose 4-phosphate + Glycerone phosphate => Sedoheptulose 1,7-bisphosphate. Sedoheptulose 1,7-bisphosphate <=> Glycerone phosphate + D-Erythrose 4-phosphate (R01829, EC 4.1.2.13). Catalysed by fructose-bisphosphate aldolase, class II: Pnec_1530.
(9) From the product of step 7: D-Erythrose 4-phosphate + D-Fructose 6-phosphate <=> Sedoheptulose 7-phosphate + D-Glyceraldehyde 3-phosphate. Reaction R08575 (Pnec_0685), as in step 2 of reaction sequence 3.
(10) From the product of step 8: Sedoheptulose 1,7-bisphosphate => Sedoheptulose 7-phosphate. Reaction R01845.
(11) Sedoheptulose 7-phosphate + D-Glyceraldehyde 3-phosphate <=> D-Ribose 5-phosphate + D-Xylulose 5-phosphate. Reaction R01641 (Pnec_0249), as in step 3 of reaction sequence 3.
(12) D-Ribose 5-phosphate <=> D-Ribulose 5-phosphate. Reaction R01056 (Pnec_0686), as in step 5 of reaction sequence 3.
(13) From the product of step 11: D-Xylulose 5-phosphate <=> D-Ribulose 5-phosphate. Reaction R01529 (Pnec_0163), as in step 4 of reaction sequence 3.
(14) D-Ribulose 5-phosphate => D-Ribulose 1,5-bisphosphate. Reaction R01523.

Reaction sequence 5 (genes listed for only part of it):
(1) 3-Phospho-D-glycerate => 3-Phosphonooxypyruvate. Reaction R01513.
(2) 3-Phosphonooxypyruvate => O-Phospho-L-serine. O-Phospho-L-serine + 2-Oxoglutarate <=> 3-Phosphonooxypyruvate + L-Glutamate (R04173, EC 2.6.1.52). Catalysed by phosphoserine aminotransferase: Pnec_1314.
(3) O-Phospho-L-serine => L-Serine. O-Phospho-L-serine + H2O <=> L-Serine + Orthophosphate (R00582, EC 3.1.3.3). Catalysed by phosphoserine phosphatase: Pnec_0913.

Reaction sequence 6 (genes listed for only part of it):
(1) Propanoyl-CoA => (S)-Methylmalonyl-CoA. ATP + Propanoyl-CoA + HCO3- <=> ADP + Orthophosphate + (S)-Methylmalonyl-CoA (R01859, EC 6.4.1.3). Catalysed by propionyl-CoA carboxylase alpha subunit: Pnec_0929; propionyl-CoA carboxylase beta subunit: Pnec_0930.
(2) (S)-Methylmalonyl-CoA => (R)-Methylmalonyl-CoA. Reaction R02765.
(3) (R)-Methylmalonyl-CoA <=> Succinyl-CoA (R00833, EC 5.4.99.2). Catalysed by methylmalonyl-CoA mutase: Pnec_0932.

Further reactions:
Acetyl-CoA => Malonyl-CoA. ATP + Acetyl-CoA + HCO3- <=> ADP + Orthophosphate + Malonyl-CoA (R00742, EC 6.4.1.2). Catalysed by acetyl-CoA carboxylase, biotin carboxylase subunit: Pnec_0229; acetyl-CoA carboxylase carboxyl transferase subunit alpha: Pnec_0978; acetyl-CoA carboxylase carboxyl transferase subunit beta: Pnec_1047; acetyl-CoA carboxylase biotin carboxyl carrier protein: Pnec_0230.
(S)-3-Hydroxybutanoyl-CoA <=> Acetoacetyl-CoA. (S)-3-Hydroxybutanoyl-CoA + NAD+ <=> Acetoacetyl-CoA + NADH + H+ (R01975, EC 1.1.1.35). Catalysed by 3-hydroxyacyl-CoA dehydrogenase: Pnec_0963.
Acetoacetyl-CoA <=> Acetyl-CoA. 2 Acetyl-CoA <=> CoA + Acetoacetyl-CoA (R00238, EC 2.3.1.9). Catalysed by acetyl-CoA C-acetyltransferase: Pnec_0914.
Acetoacetyl-CoA <=> (R)-3-Hydroxybutanoyl-CoA. (R)-3-Hydroxybutanoyl-CoA + NADP+ <=> Acetoacetyl-CoA + NADPH + H+ (R01977, EC 1.1.1.36). Catalysed by acetoacetyl-CoA reductase: Pnec_0917, Pnec_0918.
alpha-D-Glucose 6-phosphate <=> D-Fructose 6-phosphate (R13199, EC 5.3.1.9). Catalysed by glucose-6-phosphate isomerase: Pnec_0782.
Glycine => L-Serine. 5,10-Methylenetetrahydrofolate + Glycine + H2O <=> Tetrahydrofolate + L-Serine (R00945, EC 2.1.2.1). Catalysed by glycine hydroxymethyltransferase: Pnec_0307.
Glycine => Ammonia. Glycine + Tetrahydrofolate + NAD+ <=> 5,10-Methylenetetrahydrofolate + Ammonia + CO2 + NADH + H+ (R01221, EC 1.4.1.27). Catalysed by dihydrolipoyl dehydrogenase: Pnec_0996, Pnec_1086; glycine cleavage system H protein: Pnec_0026.
Acetate => Acetyl-CoA. ATP + Acetate + CoA <=> AMP + Diphosphate + Acetyl-CoA (R00235, EC 6.2.1.1). Catalysed by acetyl-CoA synthetase: Pnec_0756.
10-Formyltetrahydrofolate => 5,10-Methenyltetrahydrofolate. 5,10-Methenyltetrahydrofolate + H2O <=> 10-Formyltetrahydrofolate + H+ (R01655, EC 3.5.4.9). Catalysed by methylenetetrahydrofolate dehydrogenase (NADP+) / methenyltetrahydrofolate cyclohydrolase: Pnec_0703.
5,10-Methenyltetrahydrofolate => 5,10-Methylenetetrahydrofolate. 5,10-Methylenetetrahydrofolate + NADP+ <=> 5,10-Methenyltetrahydrofolate + NADPH (R01220, EC 1.5.1.5). Catalysed by methylenetetrahydrofolate dehydrogenase (NADP+) / methenyltetrahydrofolate cyclohydrolase: Pnec_0703.
5,10-Methylenetetrahydrofolate => 5-Methyltetrahydrofolate. 5-Methyltetrahydrofolate + NAD+ <=> 5,10-Methylenetetrahydrofolate + NADH + H+ (R07168, EC 1.5.1.54). Catalysed by methylenetetrahydrofolate reductase (NADH): Pnec_1717.
Dihydrolipoylprotein => Lipoylprotein. Dihydrolipoylprotein + NAD+ <=> Lipoylprotein + NADH + H+ (R03815, EC 1.8.1.4). Catalysed by dihydrolipoyl dehydrogenase: Pnec_0996, Pnec_1086.
O-Acetyl-L-serine + Hydrogen sulfide => L-Cysteine. O-Acetyl-L-serine + Hydrogen sulfide <=> L-Cysteine + Acetate (R00897, EC 2.5.1.47). Catalysed by cysteine synthase: Pnec_0484.
D-Ribose 5-phosphate <=> 5-Phospho-alpha-D-ribose 1-diphosphate. ATP + D-Ribose 5-phosphate <=> AMP + 5-Phospho-alpha-D-ribose 1-diphosphate (R01049, EC 2.7.6.1). Catalysed by ribose-phosphate pyrophosphokinase: Pnec_1625.
(Z)-But-2-ene-1,2,3-tricarboxylate <=> (2S,3R)-3-Hydroxybutane-1,2,3-tricarboxylate. (2S,3R)-3-Hydroxybutane-1,2,3-tricarboxylate <=> (Z)-But-2-ene-1,2,3-tricarboxylate + H2O (R04425, EC 4.2.1.99). Catalysed by aconitate hydratase 2 / 2-methylisocitrate dehydratase: Pnec_0900.
Pyruvate => Acetyl-CoA. Pyruvate + CoA + NAD+ <=> Acetyl-CoA + CO2 + NADH + H+ (R00209, EC 1.2.1.104). Catalysed by pyruvate dehydrogenase E1 component: Pnec_1088; dihydrolipoyl dehydrogenase: Pnec_0996, Pnec_1086; pyruvate dehydrogenase E2 component (dihydrolipoyllysine-residue acetyltransferase): Pnec_1087.
(S)-3-Hydroxybutanoyl-CoA <=> Acetoacetyl-CoA. (S)-3-Hydroxybutanoyl-CoA + NADP+ <=> Acetoacetyl-CoA + NADPH + H+ (R01976, EC 1.1.1.157). Catalysed by 3-hydroxybutyryl-CoA dehydrogenase: Pnec_1070.
2-Oxoglutarate => Succinyl-CoA. 2-Oxoglutarate + CoA + NAD+ <=> Succinyl-CoA + CO2 + NADH + H+ (R08549, EC 1.2.1.105). Catalysed by 2-oxoglutarate dehydrogenase E1 component: Pnec_0998; dihydrolipoyl dehydrogenase: Pnec_0996, Pnec_1086; 2-oxoglutarate dehydrogenase E2 component (dihydrolipoamide succinyltransferase): Pnec_0997.
alpha-D-Glucose 6-phosphate <=> beta-D-Fructose 6-phosphate (R02740, EC 5.3.1.9). Catalysed by glucose-6-phosphate isomerase: Pnec_0782.
L-Serine => Ammonia + Pyruvate. L-Serine <=> Pyruvate + Ammonia (R00220, EC 4.3.1.19). Catalysed by threonine dehydratase: Pnec_1605.
Formate => CO2. Formate + NAD+ <=> H+ + CO2 + NADH (R00519, EC 1.17.1.9). Catalysed by formate dehydrogenase iron-sulfur subunit: Pnec_0564.

Name of this pathway: Carbon metabolism - Polynucleobacter necessarius
KEGG pathway pne01200
Class: Pathway map

Carbon metabolism is the most basic aspect of life. This map presents an overall view of central carbon metabolism, where the number of carbons is shown for each compound denoted by a circle, excluding a cofactor (CoA, CoM, THF, or THMPT) that is replaced by an asterisk. The map contains carbon utilization pathways of glycolysis (map00010), pentose phosphate pathway (map00030), and citrate cycle (map00020), and six known carbon fixation pathways (map00710 and map00720) as well as some pathways of methane metabolism (map00680). The six carbon fixation pathways are: (1) reductive pentose phosphate cycle (Calvin cycle) in plants and cyanobacteria that perform oxygenic photosynthesis, (2) reductive citrate cycle in photosynthetic green sulfur bacteria and some chemolithoautotrophs, (3) 3-hydroxypropionate bi-cycle in photosynthetic green nonsulfur bacteria, two variants of 4-hydroxybutyrate pathways in Crenarchaeota called (4) hydroxypropionate-hydroxybutyrate cycle and (5) dicarboxylate-hydroxybutyrate cycle, and (6) reductive acetyl-CoA pathway in methanogenic bacteria.

Modules complete in this genome:
Citrate cycle, first carbon oxidation, oxaloacetate => 2-oxoglutarate (M00010)
Citrate cycle, second carbon oxidation, 2-oxoglutarate => oxaloacetate (M00011)
Glycolysis, core module involving three-carbon compounds (M00002)
PRPP biosynthesis, ribose-5P => PRPP (M00005)
Pentose phosphate pathway, non-oxidative phase, fructose-6P => ribose-5P (M00007)
Citrate cycle (TCA cycle, Krebs cycle) (M00009)
Pyruvate oxidation, pyruvate => acetyl-CoA (M00307)
